One subsystem of SRR9274800.asm1 (Gibbons-Lab/2021_microbiome_course_data), a genome-scale metabolic model of an organism or community that the file does not name: 4 reactions and 1 gene.
The model file names no subsystems; reactions are grouped by the subsystem or pathway that their identifiers have in BiGG, VMH, KEGG or MetaCyc, so a group may be only a fragment of its pathway.

1. Ferrypioverdine  Pputida specific  Ton dependent transport
   Ferrypyoverdine P putida KT2440 specific [extracellular space] + H+ [periplasm] -> Ferrypyoverdine P putida KT2440 specific [periplasm] + H+ [cytosol]

2. Ferrypyoverdine  dissociation reduction  Pputida specific
   2 Ferrypyoverdine P putida KT2440 specific + Reduced pyrroloquinoline-quinone <-> 2 Fe2+ + 2 H+ + Pyrroloquinoline-quinone + 2 Pyoverdine P putida specific  (periplasm)

3. Pyoverdine export system
   ATP [cytosol] + H2O [cytosol] + Pyoverdine P putida specific [periplasm] -> ADP [cytosol] + H+ [cytosol] + Phosphate [cytosol] + Pyoverdine P putida specific [extracellular space]
   Genes: k141_63_41

4. Ferripyoverdine complex formation  P putida KT2440 specific
   Iron (Fe3+) + Pyoverdine P putida specific <-> Ferrypyoverdine P putida KT2440 specific  (extracellular space)
   Genes: none (spontaneous)

Subsystem: Iron uptake and metabolism